One subsystem of FP (mendessoares/MMinte), a genome-scale metabolic model of an organism or community that the file does not name: 8 reactions and 10 genes.
The model file names no subsystems; reactions are grouped by the subsystem or pathway that their identifiers have in BiGG, VMH, KEGG or MetaCyc, so a group may be only a fragment of its pathway.

1. acetate kinase, EC 2.7.2.1, 2.7.2.15
   Acetate + ATP C10H12N5O13P3 <-> Acetyl phosphate + ADP C10H12N5O10P2  (cytosol)
   Genes: FAEPRAA2165_02497

2. phosphotransacetylase, EC 2.3.1.8
   Acetyl-CoA + Phosphate <-> Acetyl phosphate + Coenzyme A  (cytosol)
   Genes: FAEPRAA2165_01225

3. alcohol dehydrogenase (ethanol), EC 1.1.1.1, 1.1.1.71
   Ethanol + Nicotinamide adenine dinucleotide <-> Acetaldehyde + H+ + Nicotinamide adenine dinucleotide - reduced  (cytosol)
   Genes: FAEPRAA2165_02518

4. acetaldehyde dehydrogenase (acetylating), EC 1.2.1.10
   Acetaldehyde + Coenzyme A + Nicotinamide adenine dinucleotide <-> Acetyl-CoA + H+ + Nicotinamide adenine dinucleotide - reduced  (cytosol)
   Genes: FAEPRAA2165_02518

5. D-lactate dehydrogenase, EC 1.1.1.28
   lac-D [cytosol] + Nicotinamide adenine dinucleotide [cytosol] <-> H+ [cytosol] + Nicotinamide adenine dinucleotide - reduced [cytosol] + Pyruvate [[]
   Genes: FAEPRAA2165_01388

6. pyruvate formate lyase, EC 2.3.1.54
   Coenzyme A [cytosol] + Pyruvate [[] -> Acetyl-CoA [cytosol] + Formate [[]
   Genes: FAEPRAA2165_02890 and FAEPRAA2165_02891

7. Pyruvate-flavodoxin oxidoreductase, irreversible
   Coenzyme A [cytosol] + Oxidized ferredoxin [cytosol] + H+ [cytosol] + Pyruvate [[] -> Acetyl-CoA [cytosol] + CO2 [cytosol] + Reduced ferredoxin [cytosol]
   Genes: FAEPRAA2165_00243

8. oxaloacetate decarboxylase, EC 1.1.1.38, 1.1.1.40, 4.1.1.3
   H+ [cytosol] + Oxaloacetate [cytosol] -> CO2 [cytosol] + Pyruvate [[]
   Genes: FAEPRAA2165_01390 or (FAEPRAA2165_03365 and FAEPRAA2165_03366)

Genes: FAEPRAA2165_02518, FAEPRAA2165_02497, FAEPRAA2165_01388, FAEPRAA2165_01390, FAEPRAA2165_03365, FAEPRAA2165_03366, FAEPRAA2165_02890, FAEPRAA2165_02891, FAEPRAA2165_00243, FAEPRAA2165_01225

Subsystem: Pyruvate metabolism